One subsystem of Gut microbiome atlas model msp_0330, a genome-scale metabolic model of Firmicutes bacterium CAG:534 (metagenomic species pangenome msp_0330): 161 reactions.
The model file names no subsystems; reactions are grouped by the subsystem or pathway that their identifiers have in BiGG, VMH, KEGG or MetaCyc, so a group may be only a fragment of its pathway.

1. t_Cl
   Cl- [boundary] <=> Cl- [cytosol]

2. t_Sulfate
   Sulfate [boundary] <=> Sulfate [cytosol]

3. t_Cu2+
   Cu2+ [boundary] <=> Cu2+ [cytosol]

4. t_Mg
   Mg [boundary] <=> Mg [cytosol]

5. t_Ca2+
   Ca2+ [boundary] <=> Ca2+ [cytosol]

6. t_NH3
   NH3 [boundary] <=> NH3 [cytosol]

7. t_H2O
   H2O [boundary] <=> H2O [cytosol]

8. t_Biomass
   Biomass [boundary] <=> Biomass [cytosol]

9. t_Butyrate
   Butyrate [boundary] <=> Butyrate [cytosol]

10. t_D-Lactate
   D-Lactate [boundary] <=> D-Lactate [cytosol]

11. t_Ethanol
   Ethanol [boundary] <=> Ethanol [cytosol]

12. t_Formate
   Formate [boundary] <=> Formate [cytosol]

13. t_H2
   H2 [boundary] <=> H2 [cytosol]

14. t_L-Lactate
   L-Lactate [boundary] <=> L-Lactate [cytosol]

15. t_Nitrite
   Nitrite [boundary] <=> Nitrite [cytosol]

16. t_Phosphate
   Phosphate [boundary] <=> Phosphate [cytosol]

17. t_Propionate
   Propionate [boundary] <=> Propionate [cytosol]

18. t_O2
   O2 [boundary] <=> O2 [cytosol]

19. t_D-Glucose
   D-Glucose [boundary] <=> D-Glucose [cytosol]

20. t_CO2
   CO2 [boundary] <=> CO2 [cytosol]

21. t_Acetate
   Acetate [boundary] <=> Acetate [cytosol]

22. t_Succinate
   Succinate [boundary] <=> Succinate [cytosol]

23. t_(S,S)-2,3-Butanediol
   (S,S)-2,3-Butanediol [boundary] <=> (S,S)-2,3-Butanediol [cytosol]

24. t_BDOH
   BDOH [boundary] <=> BDOH [cytosol]

25. t_H2S
   H2S [boundary] <=> H2S [cytosol]

26. t_Fe2
   Fe2+ [boundary] <=> Fe2+ [cytosol]

27. t_fe3
   fe3 [boundary] <=> fe3 [cytosol]

28. t_Acetaldehyde
   Acetaldehyde [boundary] <=> Acetaldehyde [cytosol]

29. t_Adenosine
   Adenosine [boundary] <=> Adenosine [cytosol]

30. t_AMP
   AMP [boundary] <=> AMP [cytosol]

31. t_Amylotriose
   Amylotriose [boundary] <=> Amylotriose [cytosol]

32. t_BIOT
   BIOT [boundary] <=> BIOT [cytosol]

33. t_Choline
   Choline [boundary] <=> Choline [cytosol]

34. t_Cytidine
   Cytidine [boundary] <=> Cytidine [cytosol]

35. t_Cytosine
   Cytosine [boundary] <=> Cytosine [cytosol]

36. t_DAlanine
   D-Alanine [boundary] <=> D-Alanine [cytosol]

37. t_Deoxyadenosine
   Deoxyadenosine [boundary] <=> Deoxyadenosine [cytosol]

38. t_Deoxycytidine
   Deoxycytidine [boundary] <=> Deoxycytidine [cytosol]

39. t_Deoxyguanosine
   Deoxyguanosine [boundary] <=> Deoxyguanosine [cytosol]

40. t_Deoxyinosine
   Deoxyinosine [boundary] <=> Deoxyinosine [cytosol]

41. t_Deoxyuridine
   Deoxyuridine [boundary] <=> Deoxyuridine [cytosol]

42. t_DRibose
   D-Ribose [boundary] <=> D-Ribose [cytosol]

43. t_DSerine
   D-Serine [boundary] <=> D-Serine [cytosol]

44. t_Glycerol
   Glycerol [boundary] <=> Glycerol [cytosol]

45. t_GSH
   GSH [boundary] <=> GSH [cytosol]

46. t_Guanine
   Guanine [boundary] <=> Guanine [cytosol]

47. t_H2S2O3
   H2S2O3 [boundary] <=> H2S2O3 [cytosol]

48. t_Heme
   Heme [boundary] <=> Heme [cytosol]

49. t_Homocysteine
   Homocysteine [boundary] <=> Homocysteine [cytosol]

50. t_HYXN
   HYXN [boundary] <=> HYXN [cytosol]

51. t_Inosine
   Inosine [boundary] <=> Inosine [cytosol]

52. t_LACT
   LACT [boundary] <=> LACT [cytosol]

53. t_LAlanine
   L-Alanine [boundary] <=> L-Alanine [cytosol]

54. t_LArabinose
   L-Arabinose [boundary] <=> L-Arabinose [cytosol]

55. t_LArginine
   L-Arginine [boundary] <=> L-Arginine [cytosol]

56. t_LAsparagine
   L-Asparagine [boundary] <=> L-Asparagine [cytosol]

57. t_LAspartate
   L-Aspartate [boundary] <=> L-Aspartate [cytosol]

58. t_LCysteine
   L-Cysteine [boundary] <=> L-Cysteine [cytosol]

59. t_LGlutamate
   L-Glutamate [boundary] <=> L-Glutamate [cytosol]

60. t_LGlutamine
   L-Glutamine [boundary] <=> L-Glutamine [cytosol]

61. t_LHistidine
   L-Histidine [boundary] <=> L-Histidine [cytosol]

62. t_LInositol
   L-Inositol [boundary] <=> L-Inositol [cytosol]

63. t_LIsoleucine
   L-Isoleucine [boundary] <=> L-Isoleucine [cytosol]

64. t_LLeucine
   L-Leucine [boundary] <=> L-Leucine [cytosol]

65. t_LLysine
   L-Lysine [boundary] <=> L-Lysine [cytosol]

66. t_LMethionine
   L-Methionine [boundary] <=> L-Methionine [cytosol]

67. t_LPhenylalanine
   L-Phenylalanine [boundary] <=> L-Phenylalanine [cytosol]

68. t_LThreonine
   L-Threonine [boundary] <=> L-Threonine [cytosol]

69. t_LTryptophan
   L-Tryptophan [boundary] <=> L-Tryptophan [cytosol]

70. t_LTyrosine
   L-Tyrosine [boundary] <=> L-Tyrosine [cytosol]

71. t_LValine
   L-Valine [boundary] <=> L-Valine [cytosol]

72. t_Maltose
   Maltose [boundary] <=> Maltose [cytosol]

73. t_Niacin
   Niacin [boundary] <=> Niacin [cytosol]

74. t_Ornithine
   Ornithine [boundary] <=> Ornithine [cytosol]

75. t_PPi
   PPi [boundary] <=> PPi [cytosol]

76. t_Pyridoxol
   Pyridoxol [boundary] <=> Pyridoxol [cytosol]

77. t_XAN
   XAN [boundary] <=> XAN [cytosol]

78. t_(R)3Hydroxybutanoate
   (R)-3-Hydroxybutanoate [boundary] <=> (R)-3-Hydroxybutanoate [cytosol]

79. t_5Deoxyadenosine
   5'-Deoxyadenosine [boundary] <=> 5'-Deoxyadenosine [cytosol]

80. t_Acetoacetate
   Acetoacetate [boundary] <=> Acetoacetate [cytosol]

81. t_Calomide
   Calomide [boundary] <=> Calomide [cytosol]

82. t_Cbl
   Cbl [boundary] <=> Cbl [cytosol]

83. t_Citrate
   Citrate [boundary] <=> Citrate [cytosol]

84. t_CysGly
   Cys-Gly [boundary] <=> Cys-Gly [cytosol]

85. t_Glycine
   Glycine [boundary] <=> Glycine [cytosol]

86. t_Glycolaldehyde
   Glycolaldehyde [boundary] <=> Glycolaldehyde [cytosol]

87. t_LProline
   L-Proline [boundary] <=> L-Proline [cytosol]

88. t_Maltohexaose
   Maltohexaose [boundary] <=> Maltohexaose [cytosol]

89. t_Methanol
   Methanol [boundary] <=> Methanol [cytosol]

90. t_NAcetylDglucosamine
   N-Acetyl-D-glucosamine [boundary] <=> N-Acetyl-D-glucosamine [cytosol]

91. t_PM
   PM [boundary] <=> PM [cytosol]

92. t_Putrescine
   Putrescine [boundary] <=> Putrescine [cytosol]

93. t_Pyridoxal
   Pyridoxal [boundary] <=> Pyridoxal [cytosol]

94. t_Riboflavin
   Riboflavin [boundary] <=> Riboflavin [cytosol]

95. t_Sorbitol
   Sorbitol [boundary] <=> Sorbitol [cytosol]

96. t_Spermidine
   Spermidine [boundary] <=> Spermidine [cytosol]

97. t_Sucrose
   Sucrose [boundary] <=> Sucrose [cytosol]

98. t_Taurine
   Taurine [boundary] <=> Taurine [cytosol]

99. t_Thiamin
   Thiamin [boundary] <=> Thiamin [cytosol]

100. t_Thymidine
   Thymidine [boundary] <=> Thymidine [cytosol]

101. t_TRHL
   TRHL [boundary] <=> TRHL [cytosol]

102. t_Uracil
   Uracil [boundary] <=> Uracil [cytosol]

103. t_Uridine
   Uridine [boundary] <=> Uridine [cytosol]

104. t_Mn2+
   Mn2+ [boundary] <=> Mn2+ [cytosol]

105. t_Formaldehyde
   Formaldehyde [boundary] <=> Formaldehyde [cytosol]

106. t_Fumarate
   Fumarate [boundary] <=> Fumarate [cytosol]

107. t_Adenine
   Adenine [boundary] <=> Adenine [cytosol]

108. t_Nicotinamide
   Nicotinamide [boundary] <=> Nicotinamide [cytosol]

109. t_4-Hydroxybenzoate
   4-Hydroxybenzoate [boundary] <=> 4-Hydroxybenzoate [cytosol]

110. t_Co2+
   Co2+ [boundary] <=> Co2+ [cytosol]

111. t_D-Arabinose
   D-Arabinose [boundary] <=> D-Arabinose [cytosol]

112. t_D-Glutamate
   D-Glutamate [boundary] <=> D-Glutamate [cytosol]

113. t_Nitrate
   Nitrate [boundary] <=> Nitrate [cytosol]

114. t_Chorismate
   Chorismate [boundary] <=> Chorismate [cytosol]

115. t_Folate
   Folate [boundary] <=> Folate [cytosol]

116. t_N-Acetyl-D-mannosamine
   N-Acetyl-D-mannosamine [boundary] <=> N-Acetyl-D-mannosamine [cytosol]

117. t_Siroheme
   Siroheme [boundary] <=> Siroheme [cytosol]

118. t_Menaquinone 7
   Menaquinone 7 [boundary] <=> Menaquinone 7 [cytosol]

119. NADH dehydrogenase (menaquinone-7 & 4 protons), EC 1.6.5.3
   NADH [cytosol] + 5 H+ [cytosol] + Menaquinone 7 [cytosol] => NAD [cytosol] + mql7 [cytosol] + 4 H+ [extracellularC]

120. NADH dehydrogenase (Menaquinone 7 & 2 protons)
   NADH [cytosol] + 3 H+ [cytosol] + Menaquinone 7 [cytosol] => NAD [cytosol] + mql7 [cytosol] + 2 H+ [extracellularC]

121. t_2-Demethylmenaquinone 8
   2-Demethylmenaquinone 8 [boundary] <=> 2-Demethylmenaquinone 8 [cytosol]

122. NADH dehydrogenase (demethylmenaquinone-8 & 3 protons) (periplasm), EC 1.6.5.3
   NADH [cytosol] + 2-Demethylmenaquinone 8 [cytosol] + H+ [extracellularC] => NAD [cytosol] + 2-Demethylmenaquinol 8 [cytosol]

123. NADH dehydrogenase (demethylmenaquinone-8 & 2.8 protons), EC 1.6.5.3
   NADH [cytosol] + 3.8 H+ [cytosol] + 2-Demethylmenaquinone 8 [cytosol] => NAD [cytosol] + 2-Demethylmenaquinol 8 [cytosol] + 2.8 H+ [extracellularC]

124. t_Menaquinone 8
   Menaquinone 8 [boundary] <=> Menaquinone 8 [cytosol]

125. NADH dehydrogenase (menaquinone-8 & 3 protons) (periplasm), EC 1.6.5.3
   NADH [cytosol] + 4 H+ [cytosol] + Menaquinone 8 [cytosol] => NAD [cytosol] + Menaquinol 8 [cytosol] + 3 H+ [extracellularC]

126. NADH dehydrogenase (menaquinone-8 & 2 protons), EC 1.6.5.3
   NADH [cytosol] + 3 H+ [cytosol] + Menaquinone 8 [cytosol] => NAD [cytosol] + Menaquinol 8 [cytosol] + 2 H+ [extracellularC]

127. t_Ubiquinone-8
   Ubiquinone-8 [boundary] <=> Ubiquinone-8 [cytosol]

128. t_2-Oxobutyrate
   2-Oxobutyrate [boundary] <=> 2-Oxobutyrate [cytosol]

129. t_3MOP
   3MOP [boundary] <=> 3MOP [cytosol]

130. t_ABEE
   ABEE [boundary] <=> ABEE [cytosol]

131. t_Neu5Ac
   Neu5Ac [boundary] <=> Neu5Ac [cytosol]

132. t_Glycerol-3-phosphate
   Glycerol-3-phosphate [boundary] <=> Glycerol-3-phosphate [cytosol]

133. t_H+
   H+ [boundary] <=> H+ [cytosol]

134. t_indol
   indol [boundary] <=> indol [cytosol]

135. t_Nicotinamide ribonucleotide
   Nicotinamide ribonucleotide [boundary] <=> Nicotinamide ribonucleotide [cytosol]

136. t_PAN
   PAN [boundary] <=> PAN [cytosol]

137. t_Pyridoxal phosphate
   Pyridoxal phosphate [boundary] <=> Pyridoxal phosphate [cytosol]

138. t_Zn2+
   Zn2+ [boundary] <=> Zn2+ [cytosol]

139. t_1,2-Diacyl-sn-glycerol dioctadecanoyl
   1,2-Diacyl-sn-glycerol dioctadecanoyl [boundary] <=> 1,2-Diacyl-sn-glycerol dioctadecanoyl [cytosol]

140. t_meso-2,6-Diaminopimelate
   meso-2,6-Diaminopimelate [boundary] <=> meso-2,6-Diaminopimelate [cytosol]

141. t_L-Serine
   L-Serine [boundary] <=> L-Serine [cytosol]

142. t_D-Fructose
   D-Fructose [boundary] <=> D-Fructose [cytosol]

143. t_D-Mannose
   D-Mannose [boundary] <=> D-Mannose [cytosol]

144. t_beta D-Galactose
   beta D-Galactose [boundary] <=> beta D-Galactose [cytosol]

145. t_L-Fucose
   L-Fucose [boundary] <=> L-Fucose [cytosol]

146. t_Arabinan
   Arabinan [boundary] <=> Arabinan [cytosol]

147. t_Starch
   Starch [boundary] <=> Starch [cytosol]

148. t_octanoate
   octanoate [boundary] <=> octanoate [cytosol]

149. t_Melibiose
   Melibiose [boundary] <=> Melibiose [cytosol]

150. t_Amylose
   Amylose [boundary] <=> Amylose [cytosol]

151. t_Raffinose_Melitose
   Melitose [boundary] <=> Melitose [cytosol]

152. t_Isovaleric_acid
   Isovaleric acid [boundary] <=> Isovaleric acid [cytosol]

153. t_H2O2
   H2O2 [boundary] <=> H2O2 [cytosol]

154. t_Nitric_oxide
   NO [boundary] <=> NO [cytosol]

155. NADH dehydrogenase (ubiquinone-8 & 3 protons) (periplasm), EC 1.6.5.3
   NADH [cytosol] + 4 H+ [cytosol] + Ubiquinone-8 [cytosol] => NAD [cytosol] + Ubiquinol-8 [cytosol] + 3 H+ [extracellularC]

156. NADH:ubiquinone oxidoreductase, EC 1.6.5.3, 1.6.99.3
   QH2 [cytosol] => Q [cytosol] + 2 H+ [extracellularC]

157. NADH dehydrogenase (ubiquinone-8 & 4 protons), EC 1.6.5.3
   NADH [cytosol] + 5 H+ [cytosol] + Ubiquinone-8 [cytosol] => NAD [cytosol] + Ubiquinol-8 [cytosol] + 4 H+ [extracellularC]

158. NADH dehydrogenase (methylmenaquinone-7 & 4 protons), EC 1.6.5.3
   NADH [cytosol] + 5 H+ [cytosol] + methylmenaquinone 7 [cytosol] => NAD [cytosol] + methymenaquinol 7 [cytosol] + 4 H+ [extracellularC]

159. NADH dehydrogenase (ubiquinone-8 & 3.5 protons), EC 1.6.5.3
   NADH [cytosol] + 4.5 H+ [cytosol] + Ubiquinone-8 [cytosol] => NAD [cytosol] + Ubiquinol-8 [cytosol] + 3.5 H+ [extracellularC]

160. t_Sulfite
   Sulfite [boundary] <=> Sulfite [cytosol]

161. t_Nitrogen
   N2 [boundary] <=> N2 [cytosol]

Subsystem: Transport